One subsystem of 574093.3 (emmamglass/Bacterial_Pathogens_GENRE_Database), a genome-scale metabolic model of Streptococcus pneumoniae AP200: 8 reactions and 2 genes.
The model file names no subsystems; reactions are grouped by the subsystem or pathway that their identifiers have in BiGG, VMH, KEGG or MetaCyc, so a group may be only a fragment of its pathway.
Identifiers like lmoi:VV02_08280 are KEGG genes, often of other species, which seem to stand in for this genome's matching genes.

1. 4-isopropenyl-7-methyloxepan-2-one lactonohydrolase, EC 3.1.1.83
   (4S,7R)-4-Isopropenyl-7-methyl-2-oxo-oxepanone + H2O => (3S)-6-Hydroxy-3-isopropenyl-heptanoate + H+  (cytosol)
   Genes: lmoi:VV02_08280

2. Monoterpene Epsilon-Lactone Hydrolase, EC 3.1.1.83
   (3S,6S)-6-Isopropenyl-3-methyl-2-oxo-oxepanone => (5S)-6-Hydroxy-5-isopropenyl-2-methylhexanoate  (cytosol)
   Genes: lmoi:VV02_08280

3. Monoterpene Epsilon-Lactone Hydrolase, EC 3.1.1.83
   (4R,7R)-4-Isopropenyl-7-methyl-2-oxo-oxepanone => (3R)-6-Hydroxy-3-isopropenyl-heptanoate  (cytosol)
   Genes: lmoi:VV02_08280

4. Isopropenylmethyloxepan-2-One Lactonohydrolase, EC 3.1.1.83
   (3S,6R)-6-Isopropenyl-3-methyl-2-oxo-oxepanone => (5R)-6-Hydroxy-5-isopropenyl-2-methylhexanoate  (cytosol)
   Genes: lmoi:VV02_08280

5. limonene,NADPH:oxygen oxidoreductase, EC 1.14.13.107
   (+)-Limonene + NADPH + O2 + H+ => Limonene oxide + H2O + NADP  (cytosol)
   Genes: rha:RHA1_ro09085

6. (S)-limonene,NADH:oxygen oxidoreductase, EC 1.14.13.107
   Limonene + NADH + O2 + H+ => (4S)-Limonene-1,2-epoxide + H2O + NAD  (cytosol)
   Genes: rha:RHA1_ro09085

7. Limonene 1,2-Monooxygenase, EC 1.14.13.107
   NADH + O2 + H+ + (+)-Limonene => H2O + NAD + Limonene oxide  (cytosol)
   Genes: rha:RHA1_ro09085

8. (S)-limonene,NADPH:oxygen oxidoreductase, EC 1.14.13.107
   NADPH + O2 + H+ + Limonene => H2O + NADP + (4S)-Limonene-1,2-epoxide  (cytosol)
   Genes: rha:RHA1_ro09085

Subsystem: Limonene and pinene degradation